A KEGG organism pathway
Organism: Helicobacter pylori XZ274 (Prokaryotes > Bacteria > Campylobacterota > Helicobacter)
The steps and any description are KEGG's general ones. This genome's genes are matched to them by orthology.

Reaction sequence 1:
(1) GTP => Formamidopyrimidine nucleoside triphosphate. GTP + H2O <=> Formamidopyrimidine nucleoside triphosphate (R00428, EC 3.5.4.16). Catalysed by GTP cyclohydrolase IA: folE (MWE_1084); GTP cyclohydrolase I: MWE_1125.
(2) Formamidopyrimidine nucleoside triphosphate => 2,5-Diaminopyrimidine nucleoside triphosphate. Formamidopyrimidine nucleoside triphosphate + H2O <=> 2,5-Diaminopyrimidine nucleoside triphosphate + Formate (R05046, EC 3.5.4.16). Catalysed by GTP cyclohydrolase IA: folE; GTP cyclohydrolase I: MWE_1125.
(3) 2,5-Diaminopyrimidine nucleoside triphosphate <=> 2,5-Diamino-6-(5'-triphosphoryl-3',4'-trihydroxy-2'-oxopentyl)-amino-4-oxopyrimidine (R05048, EC 3.5.4.16). Catalysed by GTP cyclohydrolase IA: folE; GTP cyclohydrolase I: MWE_1125.
(4) 2,5-Diamino-6-(5'-triphosphoryl-3',4'-trihydroxy-2'-oxopentyl)-amino-4-oxopyrimidine => 7,8-Dihydroneopterin 3'-triphosphate. 7,8-Dihydroneopterin 3'-triphosphate + H2O <=> 2,5-Diamino-6-(5'-triphosphoryl-3',4'-trihydroxy-2'-oxopentyl)-amino-4-oxopyrimidine (R04639, EC 3.5.4.16). Catalysed by GTP cyclohydrolase IA: folE; GTP cyclohydrolase I: MWE_1125.
(5) 7,8-Dihydroneopterin 3'-triphosphate => 6-Carboxy-5,6,7,8-tetrahydropterin. 7,8-Dihydroneopterin 3'-triphosphate + H2O <=> 6-Carboxy-5,6,7,8-tetrahydropterin + Acetaldehyde + Triphosphate (R09959, EC 4.1.2.50). Catalysed by 6-pyruvoyltetrahydropterin/6-carboxytetrahydropterin synthase: MWE_1088.
(6) 6-Carboxy-5,6,7,8-tetrahydropterin => 7-Carboxy-7-carbaguanine. 6-Carboxy-5,6,7,8-tetrahydropterin <=> 7-Carboxy-7-carbaguanine + Ammonia (R10002, EC 4.3.99.3). Catalysed by 7-carboxy-7-deazaguanine synthase: MWE_1089.
(7) 7-Carboxy-7-carbaguanine => 7-Cyano-7-carbaguanine. 2 ATP + Ammonia + 7-Carboxy-7-carbaguanine <=> 2 AMP + 2 Diphosphate + 7-Cyano-7-carbaguanine (R09978, EC 6.3.4.20). Catalysed by 7-cyano-7-deazaguanine synthase: MWE_0869.
(8) 7-Cyano-7-carbaguanine => 7-Aminomethyl-7-carbaguanine. 7-Aminomethyl-7-carbaguanine + 2 NADP+ <=> 7-Cyano-7-carbaguanine + 2 NADPH + 2 H+ (R07605, EC 1.7.1.13). Catalysed by 7-cyano-7-deazaguanine reductase: MWE_1589.

Reaction sequence 2 (genes listed for only part of it):
(1) GTP => Formamidopyrimidine nucleoside triphosphate. Reaction R00428 (folE, MWE_1125), as in step 1 of reaction sequence 1.
(2) Formamidopyrimidine nucleoside triphosphate => 2,5-Diaminopyrimidine nucleoside triphosphate. Reaction R05046 (folE, MWE_1125), as in step 2 of reaction sequence 1.
(3) 2,5-Diaminopyrimidine nucleoside triphosphate => 2,5-Diamino-6-(5'-triphosphoryl-3',4'-trihydroxy-2'-oxopentyl)-amino-4-oxopyrimidine. Reaction R05048 (folE, MWE_1125), as in step 3 of reaction sequence 1.
(4) 2,5-Diamino-6-(5'-triphosphoryl-3',4'-trihydroxy-2'-oxopentyl)-amino-4-oxopyrimidine => 7,8-Dihydroneopterin 3'-triphosphate. Reaction R04639 (folE, MWE_1125), as in step 4 of reaction sequence 1.
(5) 7,8-Dihydroneopterin 3'-triphosphate => Dihydroneopterin phosphate. Reaction R04638. No gene is listed for this step.
(6) Dihydroneopterin phosphate => 7,8-Dihydroneopterin. Reaction R04621. No gene is listed for this step.
(7) 7,8-Dihydroneopterin => 6-(Hydroxymethyl)-7,8-dihydropterin. 7,8-Dihydroneopterin <=> Glycolaldehyde + 6-(Hydroxymethyl)-7,8-dihydropterin (R03504, EC 4.1.2.25). Catalysed by 7,8-dihydroneopterin aldolase/epimerase/oxygenase: MWE_1698.
(8) 6-(Hydroxymethyl)-7,8-dihydropterin => 6-Hydroxymethyl-7,8-dihydropterin diphosphate. ATP + 6-(Hydroxymethyl)-7,8-dihydropterin <=> AMP + 6-Hydroxymethyl-7,8-dihydropterin diphosphate (R03503, EC 2.7.6.3). Catalysed by 2-amino-4-hydroxy-6-hydroxymethyldihydropteridine diphosphokinase: MWE_0495.
(9) From the product of step 7: 6-(Hydroxymethyl)-7,8-dihydropterin => Dihydropteroate. 6-(Hydroxymethyl)-7,8-dihydropterin + 4-Aminobenzoate <=> Dihydropteroate + H2O (R03066, EC 2.5.1.15). Catalysed by dihydropteroate synthase: MWE_1433.
(10) From the product of step 8: 6-Hydroxymethyl-7,8-dihydropterin diphosphate => Dihydropteroate. 6-Hydroxymethyl-7,8-dihydropterin diphosphate + 4-Aminobenzoate <=> Diphosphate + Dihydropteroate (R03067, EC 2.5.1.15). Catalysed by dihydropteroate synthase: MWE_1433.
(11) Dihydropteroate => Dihydrofolate. ATP + Dihydropteroate + L-Glutamate <=> ADP + Orthophosphate + Dihydrofolate (R02237, EC 6.3.2.12, 6.3.2.17). Catalysed by dihydrofolate synthase / folylpolyglutamate synthase: MWE_1760.
(12) Dihydrofolate <=> Tetrahydrofolate. Reaction R00936 or R00939. No gene is listed for this step.

Further reactions:
* GTP => 2,5-Diamino-6-(5-phospho-D-ribosylamino)pyrimidin-4(3H)-one. GTP + 4 H2O <=> Formate + 2,5-Diamino-6-(5-phospho-D-ribosylamino)pyrimidin-4(3H)-one + 2 Orthophosphate (R00425, EC 3.5.4.25). Catalysed by GTP cyclohydrolase II: ribA (MWE_0645); 3,4-dihydroxy 2-butanone 4-phosphate synthase / GTP cyclohydrolase II: MWE_0642.
* 7,8-Dihydroneopterin 3'-triphosphate => 6-Pyruvoyltetrahydropterin. 7,8-Dihydroneopterin 3'-triphosphate <=> 6-Pyruvoyltetrahydropterin + Triphosphate (R04286, EC 4.2.3.12). Catalysed by 6-pyruvoyltetrahydropterin/6-carboxytetrahydropterin synthase: MWE_1088.
* (8S)-3',8-Cyclo-7,8-dihydroguanosine 5'-triphosphate => Precursor Z. (8S)-3',8-Cyclo-7,8-dihydroguanosine 5'-triphosphate + H2O <=> Precursor Z + Diphosphate (R11372, EC 4.6.1.17). Catalysed by cyclic pyranopterin monophosphate synthase: moaC (MWE_0649).
* Precursor Z => Molybdopterin. Precursor Z + 2 Thiocarboxy-[sulfur-carrier protein] <=> Molybdopterin + 2 Sulfur-carrier protein (R09395, EC 2.8.1.12). Catalysed by molybdopterin synthase catalytic subunit: MWE_0647.
* Molybdopterin => Adenylated molybdopterin. ATP + Molybdopterin <=> Diphosphate + Adenylated molybdopterin (R09726, EC 2.7.7.75). Catalysed by molybdopterin adenylyltransferase: mogA (MWE_0648).
* 7,8-Dihydroneopterin => 7,8-Dihydroxanthopterin. 7,8-Dihydroneopterin + Oxygen <=> 7,8-Dihydroxanthopterin + Formate + Glycolaldehyde (R11037, EC 1.13.11.81). Catalysed by 7,8-dihydroneopterin aldolase/epimerase/oxygenase: MWE_1698.
* 7,8-Dihydroneopterin <=> 7,8-Dihydromonapterin (R11073, EC 5.1.99.8). Catalysed by 7,8-dihydroneopterin aldolase/epimerase/oxygenase: MWE_1698.
* Tetrahydrofolate <=> THF-L-glutamate. ATP + Tetrahydrofolate + L-Glutamate <=> ADP + Orthophosphate + THF-L-glutamate (R00942, EC 6.3.2.17). Catalysed by dihydrofolate synthase / folylpolyglutamate synthase: MWE_1760.
* Molybdoenzyme molybdenum cofactor => Guanylyl molybdenum cofactor. Molybdoenzyme molybdenum cofactor + GTP <=> Guanylyl molybdenum cofactor + Diphosphate (R11581, EC 2.7.7.77). Catalysed by molybdenum cofactor guanylyltransferase: MWE_0680.
* THF-polyglutamate <=> THF-polyglutamate. ATP + THF-polyglutamate(n) + L-Glutamate <=> ADP + Orthophosphate + THF-polyglutamate(n+1) (R04241, EC 6.3.2.17). Catalysed by dihydrofolate synthase / folylpolyglutamate synthase: MWE_1760.

This pathway is Folate biosynthesis - Helicobacter pylori XZ274.
KEGG pathway hey00790
Class: Metabolism > Metabolism of cofactors and vitamins

Modules complete in this genome:
* PreQ1 biosynthesis, GTP => 7-Aminomethyl-7-deazaguanine (M00988)
